glyoxylate cycle in an organism or community that the file does not name
Subsystem of L_lactis_3A (DriesClose/Validation-PaRMMoSaHN), a genome-scale metabolic model of an organism or community that the file does not name. It holds 8 reactions and 2 genes.

- H2O + Acetyl-CoA + Oxaloacetate => H+ + CoA + Citrate in the cytosol. acetyl-CoA:oxaloacetate C-acetyltransferase (thioester-hydrolysing) (EC 2.3.3.3, 2.3.3.16, 2.3.3.1, 4.1.3.7), encoded by EABAIN_03345.
- Citrate <=> Isocitrate in the cytosol. citrate hydroxymutase (EC 4.2.1.3, 4.2.1.4), encoded by EABAIN_03350.
- Isocitrate <=> H2O + cis-Aconitate in the cytosol. isocitrate hydro-lyase (cis-aconitate-forming) (EC 4.2.1.3, 4.2.1.4), encoded by EABAIN_03350.
- Citrate <=> H2O + cis-Aconitate in the cytosol. citrate hydro-lyase (cis-aconitate-forming) (EC 4.2.1.3, 4.2.1.4), encoded by EABAIN_03350.
- D-threo-Isocitric acid <=> H2O + cis-Aconitate in the cytosol. isocitrate hydro-lyase (cis-aconitate-forming) (EC 4.2.1.3, 4.2.1.4), encoded by EABAIN_03350.
- D-erythro-Isocitric acid <=> H2O + cis-Aconitate in the cytosol. isocitrate hydro-lyase (cis-aconitate-forming) (EC 4.2.1.3, 4.2.1.4), encoded by EABAIN_03350.
- Citrate <=> D-threo-Isocitric acid in the cytosol. citrate hydroxymutase (EC 4.2.1.3, 4.2.1.4), encoded by EABAIN_03350.
- Citrate <=> D-erythro-Isocitric acid in the cytosol. citrate hydroxymutase (EC 4.2.1.3, 4.2.1.4), encoded by EABAIN_03350.

Genes: EABAIN_03345, EABAIN_03350